De Novo Triacylglycerol Biosynthesis TG(18:1(9Z)/20:4(8Z,11Z,14Z,17Z)/22:1(13Z)) (SMP0090588, PW091608)

Organism: Rattus norvegicus
Category: Metabolic

Summary:
A triglyceride (TG, triacylglycerol, TAG, or triacylglyceride) is an ester derived from glycerol and three fatty acids. Triglycerides are the main constituents of body fat in humans and other animals, as well as vegetable fat. They are also present in the blood to enable the bidirectional transference of adipose fat and blood glucose from the liver, and are a major component of human skin oils (Wikipedia). De novo biosynthesis of triglycerides is also known as the phosphatidic acid pathway, and it is mainly associated with the liver and adipose tissue. All membrane-localized enzymes are coloured dark green in the image. First, dihydroxyacetone phosphate (or glycerone phosphate) from glycolysis is used by the cytosolic enzyme glycerol-3-phosphate dehydrogenase [NAD(+)] to synthesize sn-glycerol 3-phosphate. Second, the mitochondrial outer membrane enzyme glycerol-3-phosphate acyltransferase esterifies an acyl-group to the sn-1 position of sn-glycerol 3-phosphate to form 1-acyl-sn-glycerol 3-phosphate (lysophosphatidic acid or LPA). The next three steps are localized to the endoplasmic reticulum membrane. The enzyme 1-acyl-sn-glycerol-3-phosphate acyltransferase converts LPA into phosphatidic acid (1,2-diacyl-sn-glycerol 3-phosphate) by esterifying an acyl-group to the sn-2 position of the glycerol backbone. Next, magnesium-dependent phosphatidate phosphatase catalyzes the conversion of phosphatidic acid into diacylglycerol. Last, the enzyme diacylglycerol O-acyltransferase synthesizes triacylglycerol from diacylglycerol and a fatty acyl-CoA.

Reactions and transport:
1. NADH + Dihydroxyacetone phosphate + Hydrogen Ion => NAD + Glycerol 3-phosphate; catalysed by Glycerol-3-phosphate dehydrogenase [NAD(+)], cytoplasmic (Gpd1l)
2. Oleoyl-CoA + Glycerol 3-phosphate => Coenzyme A + LPA(18:1(9Z)/0:0); catalysed by Glycerol-3-phosphate acyltransferase 2, mitochondrial (Gpat2)
3. Transport: LPA(18:1(9Z)/0:0) [Mitochondrial Outer Membrane] => LPA(18:1(9Z)/0:0) [Endoplasmic Reticulum Membrane]
4. LPA(18:1(9Z)/0:0) + Eicosatetraenoyl-CoA => Coenzyme A + PA(18:1(9Z)/20:4(8Z,11Z,14Z,17Z)); catalysed by 1-acylglycerol-3-phosphate O-acyltransferase 1
5. Water + PA(18:1(9Z)/20:4(8Z,11Z,14Z,17Z)) => DG(18:1(9Z)/20:4(8Z,11Z,14Z,17Z)/0:0) + Phosphate; catalysed by Lipin 2
6. DG(18:1(9Z)/20:4(8Z,11Z,14Z,17Z)/0:0) + Erucoyl-CoA => Coenzyme A + TG(18:1(9Z)/20:4(8Z,11Z,14Z,17Z)/22:1(13Z)); catalysed by Diacylglycerol O-acyltransferase (Dgat1)

Linked pathways:
Glycolysis via Dihydroxyacetone phosphate

Proteins:
Glycerol-3-phosphate dehydrogenase [NAD(+)] (Gpd1l, D3ZAP9); Glycerol-3-phosphate acyltransferase 2, mitochondrial (Gpat2, D3ZI76); 1-acylglycerol-3-phosphate O-acyltransferase 1; Lipin 2; Diacylglycerol O-acyltransferase 1 (Dgat1, Q9ERM3)

Metabolites:
Coenzyme A; DG(18:1(9Z)/20:4(8Z,11Z,14Z,17Z)/0:0); Dihydroxyacetone phosphate; Eicosatetraenoyl-CoA; Erucoyl-CoA; Glycerol 3-phosphate; Hydrogen Ion; LPA(18:1(9Z)/0:0); NAD; NADH; Oleoyl-CoA; PA(18:1(9Z)/20:4(8Z,11Z,14Z,17Z)); Phosphate; TG(18:1(9Z)/20:4(8Z,11Z,14Z,17Z)/22:1(13Z)); Water